Pathway: Arginine and proline metabolism - Pseudomonas putida W619
KEGG pathway ppw00330
Organism: Pseudomonas putida W619 (Prokaryotes > Bacteria > other Gammaproteobacteria > Pseudomonas)
Derived from the reference map by orthology, which does not show that the pathway is active here.
Class: Metabolism > Amino acid metabolism

Arginine succinyltransferase pathway, arginine => glutamate (module M00879, complete in this genome):
(1) L-Arginine => N2-Succinyl-L-arginine. Succinyl-CoA + L-Arginine <=> CoA + N2-Succinyl-L-arginine (R00832, EC 2.3.1.109). Catalysed by arginine N-succinyltransferase: PputW619_3768, PputW619_3769.
(2) N2-Succinyl-L-arginine => N2-Succinyl-L-ornithine. N2-Succinyl-L-arginine + 2 H2O <=> N2-Succinyl-L-ornithine + CO2 + 2 Ammonia (R04189, EC 3.5.3.23). Catalysed by succinylarginine dihydrolase: PputW619_3766.
(3) N2-Succinyl-L-ornithine => N-Succinyl-L-glutamate 5-semialdehyde. N2-Succinyl-L-ornithine + 2-Oxoglutarate <=> N-Succinyl-L-glutamate 5-semialdehyde + L-Glutamate (R04217, EC 2.6.1.81). Catalysed by succinylornithine aminotransferase: PputW619_3770.
(4) N-Succinyl-L-glutamate 5-semialdehyde => N-Succinyl-L-glutamate. N-Succinyl-L-glutamate 5-semialdehyde + NAD+ + H2O <=> N-Succinyl-L-glutamate + NADH + H+ (R05049, EC 1.2.1.71). Catalysed by succinylglutamic semialdehyde dehydrogenase: PputW619_3767.
(5) N-Succinyl-L-glutamate => L-Glutamate. N-Succinyl-L-glutamate + H2O <=> L-Glutamate + Succinate (R00411, EC 3.5.1.96). Catalysed by succinylglutamate desuccinylase: PputW619_3764.

Proline biosynthesis, glutamate => proline (module M00015, complete in this genome):
(1) L-Glutamate => L-Glutamyl 5-phosphate. ATP + L-Glutamate <=> ADP + L-Glutamyl 5-phosphate (R00239, EC 2.7.2.11). Catalysed by glutamate 5-kinase: PputW619_4494.
(2) L-Glutamyl 5-phosphate => L-Glutamate 5-semialdehyde. L-Glutamate 5-semialdehyde + Orthophosphate + NADP+ <=> L-Glutamyl 5-phosphate + NADPH + H+ (R03313, EC 1.2.1.41). Catalysed by glutamate-5-semialdehyde dehydrogenase: PputW619_0610.
(3) L-Glutamate 5-semialdehyde <=> (S)-1-Pyrroline-5-carboxylate. L-Glutamate 5-semialdehyde <=> (S)-1-Pyrroline-5-carboxylate + H2O (R03314). Non-enzymatic.
(4) (S)-1-Pyrroline-5-carboxylate <=> L-Proline. L-Proline + NADP+ <=> (S)-1-Pyrroline-5-carboxylate + NADPH + H+ (R01251, EC 1.5.1.2). Catalysed by pyrroline-5-carboxylate reductase: PputW619_0370.

Proline degradation, proline => glutamate (module M00970, complete in this genome):
(1) L-Proline => (S)-1-Pyrroline-5-carboxylate. L-Proline + Quinone <=> (S)-1-Pyrroline-5-carboxylate + Hydroquinone (R01253, EC 1.5.5.2). Catalysed by RHH-type transcriptional regulator, proline utilization regulon repressor / proline dehydrogenase / delta 1-pyrroline-5-carboxylate dehydrogenase: PputW619_0521.
(2) (S)-1-Pyrroline-5-carboxylate <=> L-Glutamate 5-semialdehyde. L-Glutamate 5-semialdehyde <=> (S)-1-Pyrroline-5-carboxylate + H2O (R03314). Non-enzymatic.
(3) L-Glutamate 5-semialdehyde => L-Glutamate. L-Glutamate 5-semialdehyde + NADP+ + H2O <=> L-Glutamate + NADPH + H+ (R13148, EC 1.2.1.88). Catalysed by RHH-type transcriptional regulator, proline utilization regulon repressor / proline dehydrogenase / delta 1-pyrroline-5-carboxylate dehydrogenase: PputW619_0521.

GABA biosynthesis, prokaryotes, putrescine => GABA (module M00136, partly present):
(1) Putrescine => gamma-L-Glutamylputrescine. Reaction R07414. No gene is listed for this step.
(2) gamma-L-Glutamylputrescine => gamma-Glutamyl-gamma-aminobutyraldehyde. gamma-L-Glutamylputrescine + H2O + Oxygen <=> gamma-Glutamyl-gamma-aminobutyraldehyde + Ammonia + Hydrogen peroxide (R07415, EC 1.4.3.-). Catalysed by gamma-glutamylputrescine oxidase: PputW619_0197, PputW619_1949, PputW619_2899, PputW619_3843.
(3) gamma-Glutamyl-gamma-aminobutyraldehyde => 4-(L-gamma-Glutamylamino)butanoate. gamma-Glutamyl-gamma-aminobutyraldehyde + NAD+ + H2O <=> 4-(L-gamma-Glutamylamino)butanoate + NADH + H+ (R07417, EC 1.2.1.99). Catalysed by 4-(gamma-glutamylamino)butanal dehydrogenase: PputW619_2872. Alternatively: gamma-Glutamyl-gamma-aminobutyraldehyde + NADP+ + H2O <=> 4-(L-gamma-Glutamylamino)butanoate + NADPH + H+ (R07418, EC 1.2.1.99). Catalysed by 4-(gamma-glutamylamino)butanal dehydrogenase: PputW619_2872.
(4) 4-(L-gamma-Glutamylamino)butanoate => 4-Aminobutanoate. Reaction R07419. No gene is listed for this step.

Further reactions:
L-Arginine => Agmatine. L-Arginine <=> Agmatine + CO2 (R00566, EC 4.1.1.19). Catalysed by arginine decarboxylase: PputW619_3465; arginine decarboxylase: PputW619_4598.
N-Acetylputrescine => N4-Acetylaminobutanal. N-Acetylputrescine + H2O + Oxygen <=> N4-Acetylaminobutanal + Ammonia + Hydrogen peroxide (R04025, EC 1.4.3.4). Catalysed by monoamine oxidase: PputW619_0482.
(S)-1-Pyrroline-5-carboxylate <=> L-Proline. L-Proline + NAD+ <=> (S)-1-Pyrroline-5-carboxylate + NADH + H+ (R01248, EC 1.5.1.2). Catalysed by pyrroline-5-carboxylate reductase: PputW619_0370.
L-Ornithine => Putrescine. L-Ornithine <=> Putrescine + CO2 (R00670, EC 4.1.1.17). Catalysed by ornithine decarboxylase: PputW619_4314.
4-Guanidinobutanamide => 4-Guanidinobutanoate. 4-Guanidinobutanamide + H2O <=> 4-Guanidinobutanoate + Ammonia (R03180, EC 3.5.1.4). Catalysed by amidase: PputW619_2551, PputW619_3079.
4-Guanidinobutanoate <=> 4-Aminobutanoate. 4-Guanidinobutanoate + H2O <=> 4-Aminobutanoate + Urea (R01990, EC 3.5.3.7). Catalysed by guanidinobutyrase: PputW619_3815.
L-Arginine => 5-Guanidino-2-oxopentanoate. L-Arginine + Pyruvate <=> 5-Guanidino-2-oxopentanoate + L-Alanine (R08197, EC 2.6.1.84). Catalysed by arginine:pyruvate transaminase: PputW619_2796.
4-Guanidinobutanal => 4-Guanidinobutanoate. 4-Guanidinobutanal + NAD+ + H2O <=> 4-Guanidinobutanoate + NADH + H+ (R03177, EC 1.2.1.54). Catalysed by 4-guanidinobutyraldehyde dehydrogenase / NAD-dependent aldehyde dehydrogenase: PputW619_0192.
Agmatine => N-Carbamoylputrescine. Agmatine + H2O <=> N-Carbamoylputrescine + Ammonia (R01416, EC 3.5.3.12). Catalysed by agmatine deiminase: PputW619_1849, PputW619_4942.
4-Aminobutyraldehyde => 4-Aminobutanoate. 4-Aminobutyraldehyde + NAD+ + H2O <=> 4-Aminobutanoate + NADH + H+ (R02549, EC 1.2.1.19, 1.2.1.-). Catalysed by aminobutyraldehyde dehydrogenase: PputW619_4136; 4-guanidinobutyraldehyde dehydrogenase / NAD-dependent aldehyde dehydrogenase: PputW619_0192.
Putrescine => 4-Aminobutyraldehyde. Putrescine + Pyruvate <=> 4-Aminobutyraldehyde + L-Alanine (R08714, EC 2.6.1.113). Catalysed by putrescine---pyruvate transaminase: PputW619_0281, PputW619_2871.
Carboxyspermidine => Spermidine. Carboxyspermidine <=> Spermidine + CO2 (R09081, EC 4.1.1.96). Catalysed by carboxynorspermidine decarboxylase: PputW619_2126.
Creatine => Urea + Sarcosine. Creatine + H2O <=> Sarcosine + Urea (R01566, EC 3.5.3.3). Catalysed by creatinase: PputW619_2236, PputW619_3269.
Creatinine <=> Creatine. Creatinine + H2O <=> Creatine (R01884, EC 3.5.2.10). Catalysed by creatinine amidohydrolase: PputW619_3275.
Creatinine => N-Methylhydantoin. Creatinine + H2O <=> N-Methylhydantoin + Ammonia (R02922, EC 3.5.4.21). Catalysed by cytosine/creatinine deaminase: PputW619_2162, PputW619_2210.
L-Glutamate 5-semialdehyde => L-Glutamate. L-Glutamate 5-semialdehyde + NAD+ + H2O <=> L-Glutamate + NADH + H+ (R00245, EC 1.2.1.88). Catalysed by RHH-type transcriptional regulator, proline utilization regulon repressor / proline dehydrogenase / delta 1-pyrroline-5-carboxylate dehydrogenase: PputW619_0521.
(S)-1-Pyrroline-5-carboxylate => L-Glutamate. (S)-1-Pyrroline-5-carboxylate + NAD+ + 2 H2O <=> L-Glutamate + NADH + H+ (R00707, EC 1.2.1.88). Catalysed by RHH-type transcriptional regulator, proline utilization regulon repressor / proline dehydrogenase / delta 1-pyrroline-5-carboxylate dehydrogenase: PputW619_0521.
L-1-Pyrroline-3-hydroxy-5-carboxylate => Hydroxyproline. Hydroxyproline + NAD+ <=> L-1-Pyrroline-3-hydroxy-5-carboxylate + NADH + H+ (R03291, EC 1.5.1.2). Catalysed by pyrroline-5-carboxylate reductase: PputW619_0370.
L-1-Pyrroline-3-hydroxy-5-carboxylate => Hydroxyproline. Hydroxyproline + NADP+ <=> L-1-Pyrroline-3-hydroxy-5-carboxylate + NADPH + H+ (R03293, EC 1.5.1.2). Catalysed by pyrroline-5-carboxylate reductase: PputW619_0370.
L-4-Hydroxyglutamate semialdehyde => L-erythro-4-Hydroxyglutamate. L-erythro-4-Hydroxyglutamate + NADH + H+ <=> L-4-Hydroxyglutamate semialdehyde + NAD+ + H2O (R05051, EC 1.2.1.88). Catalysed by RHH-type transcriptional regulator, proline utilization regulon repressor / proline dehydrogenase / delta 1-pyrroline-5-carboxylate dehydrogenase: PputW619_0521.
L-1-Pyrroline-3-hydroxy-5-carboxylate => L-erythro-4-Hydroxyglutamate. L-1-Pyrroline-3-hydroxy-5-carboxylate + NAD+ + 2 H2O <=> L-erythro-4-Hydroxyglutamate + NADH + H+ (R04444, EC 1.2.1.88). Catalysed by RHH-type transcriptional regulator, proline utilization regulon repressor / proline dehydrogenase / delta 1-pyrroline-5-carboxylate dehydrogenase: PputW619_0521.
L-1-Pyrroline-3-hydroxy-5-carboxylate => L-erythro-4-Hydroxyglutamate. L-1-Pyrroline-3-hydroxy-5-carboxylate + NADP+ + 2 H2O <=> L-erythro-4-Hydroxyglutamate + NADPH + H+ (R04445, EC 1.2.1.88). Catalysed by RHH-type transcriptional regulator, proline utilization regulon repressor / proline dehydrogenase / delta 1-pyrroline-5-carboxylate dehydrogenase: PputW619_0521.
L-Ornithine <=> L-Proline. L-Ornithine <=> L-Proline + Ammonia (R00671, EC 4.3.1.12). Catalysed by ornithine cyclodeaminase: PputW619_1731.
Peptide => L-Proline. Peptide + H2O <=> L-Proline + Peptide (R00135, EC 3.4.11.5). Catalysed by proline iminopeptidase: PputW619_0437.
Carboxynorspermidine => Norspermidine. Carboxynorspermidine <=> Norspermidine + CO2 (R09082, EC 4.1.1.96). Catalysed by carboxynorspermidine decarboxylase: PputW619_2126.

Modules complete in this genome:
Proline biosynthesis, glutamate => proline (M00015)
Arginine succinyltransferase pathway, arginine => glutamate (M00879)
Proline degradation, proline => glutamate (M00970)
